Cardiolipin Biosynthesis CL(i-13:0/i-21:0/i-19:0/a-21:0) (SMP0060079, PW061026)

Organism: Homo sapiens
Category: Disease

Summary:
Cardiolipin (CL) is an important component of the inner mitochondrial membrane where it constitutes about 20% of the total lipid composition. It is essential for the optimal function of numerous enzymes that are involved in mitochondrial energy metabolism. (Wikipedia) Cardiolipin biosynthesis occurs mainly in the mitochondria, but there also exists an alternative synthesis route for CDP-diacylglycerol that takes place in the endoplasmic reticulum. This second route may supplement this pathway. All membrane-localized enzymes are coloured dark green in the image. First, dihydroxyacetone phosphate (or glycerone phosphate) from glycolysis is used by the cytosolic enzyme glycerol-3-phosphate dehydrogenase [NAD(+)] to synthesize sn-glycerol 3-phosphate. Second, the mitochondrial outer membrane enzyme glycerol-3-phosphate acyltransferase esterifies an acyl-group to the sn-1 position of sn-glycerol 3-phosphate to form 1-acyl-sn-glycerol 3-phosphate (lysophosphatidic acid or LPA). Third, the enzyme 1-acyl-sn-glycerol-3-phosphate acyltransferase converts LPA into phosphatidic acid (PA or 1,2-diacyl-sn-glycerol 3-phosphate) by esterifying an acyl-group to the sn-2 position of the glycerol backbone. PA is then transferred to the inner mitochondrial membrane to continue cardiolipin synthesis. Fourth, magnesium-dependent phosphatidate cytidylyltransferase catalyzes the conversion of PA into CDP-diacylglycerol. Fifth, CDP-diacylglycerol--glycerol-3-phosphate 3-phosphatidyltransferase synthesizes phosphatidylglycerophosphate (PGP). Sixth, phosphatidylglycerophosphatase and protein-tyrosine phosphatase dephosphorylates PGP to form phosphatidylglycerol (PG). Last, cardiolipin synthase catalyzes the synthesis of cardiolipin by transferring a phosphatidyl group from a second CDP-diacylglycerol to PG. It requires a divalent metal cation cofactor. Newly synthesized cardiolipins undergo remodeling, a process carried out by the enzyme tafazzin. A mutated tafazzin gene disrupts this post-synthetic remodeling and causes Barth syndrome (BTHS), an X-linked human disease (PMID: 16973164). BTHS patients seem to lack acyl specificity and consequently, many potential cardiolipin species can exist (PMID: 16226238).

Proteins:
Phosphatidate cytidylyltransferase 2 (CDS2, O95674); Cardiolipin synthase (CRLS1, Q9UJA2); CDP-diacylglycerol--glycerol-3-phosphate 3-phosphatidyltransferase, mitochondrial (PGS1, Q32NB8); Glycerol-3-phosphate acyltransferase 1, mitochondrial (GPAM, Q9HCL2); Glycerol-3-phosphate dehydrogenase [NAD(+)], cytoplasmic (GPD1, P21695); Phosphatidylglycerophosphatase and protein-tyrosine phosphatase 1 (PTPMT1, Q8WUK0); 1-acyl-sn-glycerol-3-phosphate acyltransferase epsilon (AGPAT5, Q9NUQ2)

Metabolites:
CDP-DG(i-13:0/i-21:0); CDP-DG(i-19:0/a-21:0); CL(i-13:0/i-21:0/i-19:0/a-21:0); Coenzyme A; Cytidine monophosphate; Cytidine triphosphate; Dihydroxyacetone phosphate; Glycerol 3-phosphate; Hydrogen Ion; Isoheneicosanoyl-CoA; Isotridecanoyl-CoA; LPA(i-13:0/0:0); NAD; NADH; PA(i-13:0/i-21:0); PG(i-13:0/i-21:0); PGP(i-13:0/i-21:0); Phosphate; Pyrophosphate; Water

Reactions:
1. NADH + Dihydroxyacetone phosphate + Hydrogen Ion => NAD + Glycerol 3-phosphate; catalyst: Glycerol-3-phosphate dehydrogenase [NAD(+)], cytoplasmic (GPD1)
2. Isotridecanoyl-CoA + Glycerol 3-phosphate => Coenzyme A + LPA(i-13:0/0:0); catalyst: Glycerol-3-phosphate acyltransferase 1, mitochondrial (GPAM)
3. LPA(i-13:0/0:0) + Isoheneicosanoyl-CoA => Coenzyme A + PA(i-13:0/i-21:0); catalyst: 1-acyl-sn-glycerol-3-phosphate acyltransferase epsilon (AGPAT5)
4. Cytidine triphosphate + PA(i-13:0/i-21:0) => CDP-DG(i-13:0/i-21:0) + Pyrophosphate; catalyst: Phosphatidate cytidylyltransferase 2 (CDS2); EC 2.7.7.41
5. CDP-DG(i-13:0/i-21:0) + Glycerol 3-phosphate => Cytidine monophosphate + PGP(i-13:0/i-21:0); catalyst: CDP-diacylglycerol--glycerol-3-phosphate 3-phosphatidyltransferase, mitochondrial (PGS1); EC 2.7.8.5
6. PGP(i-13:0/i-21:0) + Water => PG(i-13:0/i-21:0) + Phosphate; catalyst: Phosphatidylglycerophosphatase and protein-tyrosine phosphatase 1 (PTPMT1)
7. PG(i-13:0/i-21:0) + CDP-DG(i-19:0/a-21:0) => Cytidine monophosphate + CL(i-13:0/i-21:0/i-19:0/a-21:0); catalyst: Cardiolipin synthase (CRLS1)

Linked pathways:
Glycolysis via Dihydroxyacetone phosphate

References:
PMID 16678169, PMID 21173190, PMID 22409430, PMID 18238778, PMID 16460752, PMID 24549054, PMID 7772607, PMID 14702039, PMID 17974005